# De Novo Triacylglycerol Biosynthesis TG(16:0/22:2(13Z,16Z)/22:5(4Z,7Z,10Z,13Z,16Z)) (SMP0074196, PW075212)

Organism: Bos taurus
Category: Metabolic

## Description
A triglyceride (TG, triacylglycerol, TAG, or triacylglyceride) is an ester derived from glycerol and three fatty acids. Triglycerides are the main constituents of body fat in humans and other animals, as well as vegetable fat. They are also present in the blood to enable the bidirectional transference of adipose fat and blood glucose from the liver, and are a major component of human skin oils (Wikipedia). De novo biosynthesis of triglycerides is also known as the phosphatidic acid pathway, and it is mainly associated with the liver and adipose tissue. All membrane-localized enzymes are coloured dark green in the image. First, dihydroxyacetone phosphate (or glycerone phosphate) from glycolysis is used by the cytosolic enzyme glycerol-3-phosphate dehydrogenase [NAD(+)] to synthesize sn-glycerol 3-phosphate. Second, the mitochondrial outer membrane enzyme glycerol-3-phosphate acyltransferase esterifies an acyl-group to the sn-1 position of sn-glycerol 3-phosphate to form 1-acyl-sn-glycerol 3-phosphate (lysophosphatidic acid or LPA). The next three steps are localized to the endoplasmic reticulum membrane. The enzyme 1-acyl-sn-glycerol-3-phosphate acyltransferase converts LPA into phosphatidic acid (1,2-diacyl-sn-glycerol 3-phosphate) by esterifying an acyl-group to the sn-2 position of the glycerol backbone. Next, magnesium-dependent phosphatidate phosphatase catalyzes the conversion of phosphatidic acid into diacylglycerol. Last, the enzyme diacylglycerol O-acyltransferase synthesizes triacylglycerol from diacylglycerol and a fatty acyl-CoA.

## Proteins
Glycerol-3-phosphate dehydrogenase [NAD(+)], cytoplasmic (GPD1, Q5EA88); Dihydroxyacetone phosphate acyltransferase (GNPAT, A4IF87); Lipin 1 (LPIN1, E1BPE8); Diacylglycerol O-acyltransferase 1 (DGAT1, Q8MK44); 1-acyl-sn-glycerol-3-phosphate acyltransferase alpha (AGPAT1, Q95JH2)

## Metabolites
Coenzyme A; DG(16:0/22:2(13Z,16Z)/0:0); Dihydroxyacetone phosphate; Docosadienoyl-CoA; Glycerol 3-phosphate; Hydrogen Ion; LPA(16:0/0:0); NAD; NADH; Osbondoyl-CoA; PA(16:0/22:2(13Z,16Z)); Palmityl-CoA; Phosphate; TG(16:0/22:2(13Z,16Z)/22:5(4Z,7Z,10Z,13Z,16Z)); Water

## Steps
1. NADH + Dihydroxyacetone phosphate + Hydrogen Ion => NAD + Glycerol 3-phosphate; catalysed by Glycerol-3-phosphate dehydrogenase [NAD(+)], cytoplasmic (GPD1)
2. Palmityl-CoA + Glycerol 3-phosphate => Coenzyme A + LPA(16:0/0:0); catalysed by Dihydroxyacetone phosphate acyltransferase (GNPAT)
3. Transport: LPA(16:0/0:0) [Mitochondrial Outer Membrane] => LPA(16:0/0:0) [Endoplasmic Reticulum Membrane]
4. LPA(16:0/0:0) + Docosadienoyl-CoA => Coenzyme A + PA(16:0/22:2(13Z,16Z)); catalysed by 1-acyl-sn-glycerol-3-phosphate acyltransferase alpha (AGPAT1)
5. PA(16:0/22:2(13Z,16Z)) + Water => DG(16:0/22:2(13Z,16Z)/0:0) + Phosphate; catalysed by Lipin 1 (LPIN1)
6. DG(16:0/22:2(13Z,16Z)/0:0) + Osbondoyl-CoA => Coenzyme A + TG(16:0/22:2(13Z,16Z)/22:5(4Z,7Z,10Z,13Z,16Z)); catalysed by Diacylglycerol O-acyltransferase 1 (DGAT1)

## Linked pathways
Glycolysis via Dihydroxyacetone phosphate